Threonine and Lysine Metabolism in an organism or community that the file does not name
Subsystem of model (cdalldorf/coralme), a genome-scale metabolic model of an organism or community that the file does not name. It holds 16 reactions and 17 genes.
The model file names no subsystems; reactions are grouped by the subsystem or pathway that their identifiers have in BiGG, VMH, KEGG or MetaCyc, so a group may be only a fragment of its pathway.

reaction | equation | compartment | EC | gene rule | PMID
ASPK: Aspartate kinase | L-Aspartate + ATP <-> 4-Phospho-L-aspartate + ADP | cytosol | 2.7.2.4 | G_PA14_52580 | -
ASAD: Aspartate-semialdehyde dehydrogenase | L-Aspartate 4-semialdehyde + NADP+ + Phosphate <-> 4-Phospho-L-aspartate + H+ + NADPH | cytosol | 1.2.1.11 | G_PA14_23800 | -
ATHRDHr: L-allo-threonine dehydrogenase | L-Allo-threonine + NADP+ <-> L-2-Amino-3-oxobutanoate + H+ + NADPH | cytosol | 1.1.1.381 | G_PA14_47060 | -
AOBUTDs: L-2-amino-3-oxobutanoate decarboxylation (spontaneous) | L-2-Amino-3-oxobutanoate + H+ -> Aminoacetone + CO2 | cytosol | 1.1.1.381 | PA_s0001 | -
APPLDHr: Aminopropanol dehydrogenase reversible | Aminoacetone + H+ + NADH <-> 1-Aminopropan-2-ol + NAD+ | cytosol | 1.1.1.75, 2.3.1.37 | - | -
HSK: Homoserine kinase | ATP + L-Homoserine -> ADP + H+ + O-Phospho-L-homoserine | cytosol | 2.7.1.39, 3.1.3.3 | G_PA14_72510 or G_PA14_41830 | -
THRS: Threonine synthase | H2O + O-Phospho-L-homoserine -> Phosphate + L-Threonine | cytosol | 4.2.3.1 | G_PA14_16090 | -
SDPDS: Succinyl-diaminopimelate desuccinylase | H2O + N-Succinyl-LL-2,6-diaminoheptanedioate -> LL-2,6-Diaminoheptanedioate + Succinate | cytosol | 3.5.1.18 | G_PA14_49380 | -
DAPE: Diaminopimelate epimerase | LL-2,6-Diaminoheptanedioate <-> Meso-2,6-Diaminoheptanedioate | cytosol | 5.1.1.7 | G_PA14_69690 | -
DAPDC: Diaminopimelate decarboxylase | Meso-2,6-Diaminoheptanedioate + H+ -> CO2 + L-Lysine | cytosol | 4.1.1.20 | G_PA14_69670 | -
LYSDC: Lysine decarboxylase | H+ + L-Lysine -> 1,5-Diaminopentane + CO2 | cytosol | 4.1.1.18, 4.1.1.19 | G_PA14_41020 | -
SDPTA: Succinyldiaminopimelate transaminase | 2-Oxoglutarate + N-Succinyl-LL-2,6-diaminoheptanedioate <-> L-Glutamate + N-Succinyl-2-L-amino-6-oxoheptanedioate | cytosol | 2.6.1.17, 2.6.1.11 | G_PA14_17030 or G_PA14_06920 | -
HSDy: Homoserine dehydrogenase (NADPH) | L-Homoserine + NADP+ <-> L-Aspartate 4-semialdehyde + H+ + NADPH | cytosol | 1.1.1.3 | G_PA14_16070 | -
DHDPS: Dihydrodipicolinate synthase | L-Aspartate 4-semialdehyde + Pyruvate -> 2,3-Dihydrodipicolinate + 2 H2O + H+ | cytosol | 2.5.1.72, 4.3.3.7 | G_PA14_51270 | -
DHDPRy: Dihydrodipicolinate reductase (NADPH) | 2,3-Dihydrodipicolinate + H+ + NADPH -> NADP+ + 2,3,4,5-Tetrahydrodipicolinate | cytosol | 1.3.1.26, 1.17.1.8 | G_PA14_62940 | -
THDPS: Tetrahydrodipicolinate succinylase | H2O + Succinyl-CoA + 2,3,4,5-Tetrahydrodipicolinate -> CoA + N-Succinyl-2-L-amino-6-oxoheptanedioate | cytosol | 2.3.1.117 | G_PA14_16950 | -

Genes: G_PA14_52580, G_PA14_47060, G_PA14_69670, G_PA14_69690, G_PA14_62940, G_PA14_51270, G_PA14_72510, G_PA14_41830, G_PA14_41020, G_PA14_49380, G_PA14_17030, G_PA14_06920, G_PA14_16950, G_PA14_16090, G_PA14_23800, PA_s0001, G_PA14_16070